# Metabolic pathways - Phalacrocorax aristotelis (European shag) (part 7 of 10)
KEGG pathway parx01100
Organism: Phalacrocorax aristotelis (European shag) (Eukaryotes > Animals > Birds > other Neoaves)
Genes are placed on KEGG's reference pathway by orthology. The organism may not use every step.
Only part of this genome's gene assignments is listed here.

Further reactions:
P1,P4-Bis(5'-adenosyl)tetraphosphate <=> ATP. P1,P4-Bis(5'-adenosyl)tetraphosphate + H2O <=> ATP + AMP (R00184, EC 3.6.1.17). Catalysed by bis(5'-nucleosidyl)-tetraphosphatase: NUDT2 (142050610).
ATP <=> AMP. ATP + H2O <=> AMP + Diphosphate (R00087, EC 3.6.1.9). Catalysed by ectonucleotide pyrophosphatase/phosphodiesterase family member 1/3: ENPP1, ENPP3.
ATP <=> 3',5'-Cyclic AMP. ATP <=> 3',5'-Cyclic AMP + Diphosphate (R00089, EC 4.6.1.1). Catalysed by adenylate cyclase 1: ADCY1; adenylate cyclase 2: ADCY2; adenylate cyclase 3: ADCY3; adenylate cyclase 5: ADCY5; adenylate cyclase 6: ADCY6; adenylate cyclase 7: ADCY7; adenylate cyclase 8: ADCY8; adenylate cyclase 9: ADCY9.
3',5'-Cyclic AMP <=> AMP. 3',5'-Cyclic AMP + H2O <=> AMP (R00191, EC 3.1.4.17, 3.1.4.53). Catalysed by cAMP-specific phosphodiesterase 4: PDE4C (142049240), 142049678, PDE4D (142049944), PDE4B (142059069); dual 3',5'-cyclic-AMP and -GMP phosphodiesterase 11: PDE11A; calcium/calmodulin-dependent 3',5'-cyclic nucleotide phosphodiesterase: PDE1B, PDE1C, PDE1A; cGMP-dependent 3',5'-cyclic phosphodiesterase: PDE2A; high affinity cAMP-specific 3',5'-cyclic phosphodiesterase 7: PDE7A (142053456), PDE7B (142054755); high affinity cAMP-specific and IBMX-insensitive 3',5'-cyclic phosphodiesterase 8: PDE8B (142050534), PDE8A (142060361); cAMP and cAMP-inhibited cGMP 3',5'-cyclic phosphodiesterase 10: PDE10A; cGMP-inhibited 3',5'-cyclic phosphodiesterase A: PDE3A.
dATP <=> dADP. dATP + Pyruvate <=> dADP + Phosphoenolpyruvate (R01138, EC 2.7.1.40). Catalysed by pyruvate kinase: PKM.
dADP <=> dAMP. ATP + dAMP <=> ADP + dADP (R01547, EC 2.7.4.3). Catalysed by adenylate kinase: AK6.
dAMP <=> Deoxyadenosine. dAMP + H2O <=> Deoxyadenosine + Orthophosphate (R02088, EC 3.1.3.5, 3.1.3.89). Catalysed by 5'-nucleotidase: 142048078, NT5C1B, 142057799, NT5M, NT5C2, NT5C, NT5C1A; 5'-deoxynucleotidase: HDDC2; 5'-nucleotidase: NT5E.
Deoxyadenosine <=> Deoxyinosine. Deoxyadenosine + H2O <=> Deoxyinosine + Ammonia (R02556, EC 3.5.4.4). Catalysed by adenosine deaminase: ADA.
dAMP <=> Deoxyadenosine. ATP + Deoxyadenosine <=> ADP + dAMP (R02089, EC 2.7.1.76). Catalysed by deoxycitidine/deoxyadenosine/deoxyguanosine kinase: DCK, 142061551.
Sulfite <=> Sulfate. Sulfite + Oxygen + H2O <=> Sulfate + Hydrogen peroxide (R00533, EC 1.8.3.1). Catalysed by sulfite oxidase: SUOX (142048654).
Hydrogen sulfide <=> S-Sulfanylglutathione. Hydrogen sulfide + Glutathione + Quinone <=> S-Sulfanylglutathione + Hydroquinone (R11929, EC 1.8.5.8). Catalysed by eukaryotic sulfide quinone oxidoreductase: SQOR (142060343).
Cob(I)yrinate a,c diamide <=> Adenosyl cobyrinate a,c diamide. Cob(I)yrinate a,c diamide + ATP <=> Adenosyl cobyrinate a,c diamide + Triphosphate (R05220, EC 2.5.1.17). Catalysed by cob(I)alamin adenosyltransferase: MMAB.
1-(5'-Phosphoribosyl)-5-amino-4-imidazolecarboxamide <=> 5-Amino-4-imidazolecarboxyamide. 1-(5'-Phosphoribosyl)-5-amino-4-imidazolecarboxamide + Diphosphate <=> 5-Amino-4-imidazolecarboxyamide + 5-Phospho-alpha-D-ribose 1-diphosphate (R04378, EC 2.4.2.7). Catalysed by adenine phosphoribosyltransferase: APRT.
IMP <=> Hypoxanthine. IMP + Diphosphate <=> Hypoxanthine + 5-Phospho-alpha-D-ribose 1-diphosphate (R01132, EC 2.4.2.8). Catalysed by hypoxanthine phosphoribosyltransferase: 142060735, HPRT1.
IMP <=> GMP. IMP + Ammonia + NADP+ <=> GMP + NADPH + H+ (R01134, EC 1.7.1.7). Catalysed by GMP reductase: GMPR (142052998).
3-Methyl-2-oxobutanoic acid <=> [Dihydrolipoyllysine-residue (2-methylpropanoyl)transferase] S-(2-methylpropanoyl)dihydrolipoyllysine. 3-Methyl-2-oxobutanoic acid + Enzyme N6-(lipoyl)lysine <=> [Dihydrolipoyllysine-residue (2-methylpropanoyl)transferase] S-(2-methylpropanoyl)dihydrolipoyllysine + CO2 (R01701, EC 1.2.4.4). Catalysed by 2-oxoisovalerate dehydrogenase E1 component subunit beta: BCKDHB.
2-Oxobutanoate <=> 2-(alpha-Hydroxypropyl)thiamine diphosphate. 2-Oxobutanoate + Thiamin diphosphate <=> 2-(alpha-Hydroxypropyl)thiamine diphosphate + CO2 (R10996, EC 1.2.4.4). Catalysed by 2-oxoisovalerate dehydrogenase E1 component subunit beta: BCKDHB.
2-(alpha-Hydroxypropyl)thiamine diphosphate <=> Enzyme N6-(S-propyldihydrolipoyl)lysine. 2-(alpha-Hydroxypropyl)thiamine diphosphate + Enzyme N6-(lipoyl)lysine <=> Enzyme N6-(S-propyldihydrolipoyl)lysine + Thiamin diphosphate (R10997, EC 1.2.4.4). Catalysed by 2-oxoisovalerate dehydrogenase E1 component subunit beta: BCKDHB.
(S)-3-Methyl-2-oxopentanoic acid <=> [Dihydrolipoyllysine-residue (2-methylpropanoyl)transferase] S-(2-methylbutanoyl)dihydrolipoyllysine. (S)-3-Methyl-2-oxopentanoic acid + Enzyme N6-(lipoyl)lysine <=> [Dihydrolipoyllysine-residue (2-methylpropanoyl)transferase] S-(2-methylbutanoyl)dihydrolipoyllysine + CO2 (R04225, EC 1.2.4.4). Catalysed by 2-oxoisovalerate dehydrogenase E1 component subunit beta: BCKDHB.
(S)-2-Methylbutanoyl-CoA <=> [Dihydrolipoyllysine-residue (2-methylpropanoyl)transferase] S-(2-methylbutanoyl)dihydrolipoyllysine. (S)-2-Methylbutanoyl-CoA + Enzyme N6-(dihydrolipoyl)lysine <=> CoA + [Dihydrolipoyllysine-residue (2-methylpropanoyl)transferase] S-(2-methylbutanoyl)dihydrolipoyllysine (R03174, EC 2.3.1.168). Catalysed by 2-oxoisovalerate dehydrogenase E2 component (dihydrolipoyl transacylase): DBT.
D-Fructose <=> D-Fructose 6-phosphate. ATP + D-Fructose <=> ADP + D-Fructose 6-phosphate (R00760, EC 2.7.1.1). Catalysed by hexokinase: 142064593.
D-Fructose <=> D-Fructose 1-phosphate. ATP + D-Fructose <=> ADP + D-Fructose 1-phosphate (R00866, EC 2.7.1.3). Catalysed by ketohexokinase: KHK (142054208).
D-Fructose 1-phosphate <=> Glycerone phosphate. D-Fructose 1-phosphate <=> Glycerone phosphate + D-Glyceraldehyde (R02568, EC 4.1.2.13). Catalysed by fructose-bisphosphate aldolase, class I: ALDOC.
alpha-D-Glucose <=> beta-D-Glucose (R01602, EC 5.1.3.3). Catalysed by aldose 1-epimerase: GALM.
beta-D-Glucose <=> beta-D-Glucose 6-phosphate. ATP + beta-D-Glucose <=> ADP + beta-D-Glucose 6-phosphate (R01600, EC 2.7.1.1, 2.7.1.2). Catalysed by hexokinase: 142064593; glucokinase: GCK.
beta-D-Glucose <=> beta-D-Glucose 6-phosphate. beta-D-Glucose + ADP <=> beta-D-Glucose 6-phosphate + AMP (R09086, EC 2.7.1.147). Catalysed by ADP-dependent glucokinase: ADPGK.
alpha-D-Glucose 6-phosphate <=> alpha-D-Glucose. alpha-D-Glucose 6-phosphate + H2O <=> alpha-D-Glucose + Orthophosphate (R01788, EC 3.1.3.9). Catalysed by glucose-6-phosphatase: G6PC2 (142057417), G6PC3 (142068027), G6PC1 (142068080).
(Man)1 (Ser/Thr)1 <=> (GlcNAc)1 (Man)1 (Ser/Thr)1. UDP-N-acetyl-D-glucosamine + G13027 <=> UDP + G13026 (R07619, EC 2.4.1.-). Catalysed by beta-1,2-N-acetylglucosaminyltransferase: POMGNT1 (142059213).
(GlcNAc)1 (Man)1 (Ser/Thr)1 <=> (GlcNAc)2 (Man)1 (Ser/Thr)1. UDP-N-acetyl-D-glucosamine + G13026 <=> UDP + G13028 (R07621, EC 2.4.1.-). Catalysed by mannosyl alpha-1,6-glycoprotein beta-1,6-N-acetyl-glucosaminyltransferase, isozyme B: MGAT5B.
CTP <=> CMP. CTP + H2O <=> CMP + Diphosphate (R00515, EC 3.6.1.9, 3.6.1.-). Catalysed by ectonucleotide pyrophosphatase/phosphodiesterase family member 1/3: ENPP1, ENPP3; putative bifunctional nucleoside triphosphate pyrophosphatase / methyltransferase: ASMTL (142057785).
CMP <=> Cytidine. CMP + H2O <=> Cytidine + Orthophosphate (R00511, EC 3.1.3.5). Catalysed by 5'-nucleotidase: 142048078, NT5C1B, 142057799, NT5M, NT5C2, NT5C, NT5C1A; 5'-nucleotidase: NT5E.
Cytidine <=> Uridine. Cytidine + H2O <=> Uridine + Ammonia (R01878, EC 3.5.4.5). Catalysed by cytidine deaminase: CDA (142066399).
Malonate <=> Malonyl-CoA. ATP + Malonate + CoA <=> AMP + Diphosphate + Malonyl-CoA (R12300, EC 6.2.1.76, 6.2.1.-). Catalysed by malonyl-CoA/methylmalonyl-CoA synthetase: ACSF3.
Uracil <=> Pseudouridine 5'-phosphate. Uracil + D-Ribose 5-phosphate <=> Pseudouridine 5'-phosphate + H2O (R01055, EC 4.2.1.70). Catalysed by pseudouridylate synthase / pseudouridine kinase: 142068038.
CMP <=> Cytidine. ATP + Cytidine <=> ADP + CMP (R00513, EC 2.7.1.48). Catalysed by uridine kinase: 142054162, UCK2 (142058929), UCKL1 (142064064), UCK1 (142065870).
CMP <=> Cytidine. UTP + Cytidine <=> UDP + CMP (R00516). Catalysed by uridine kinase: 142054162, UCK2, UCKL1, UCK1.
CMP <=> Cytidine. GTP + Cytidine <=> GDP + CMP (R00517, EC 2.7.1.48). Catalysed by uridine kinase: 142054162, UCK2, UCKL1, UCK1.
CMP <=> Cytidine. dATP + Cytidine <=> dADP + CMP (R01548). Catalysed by uridine kinase: 142054162, UCK2, UCKL1, UCK1.
CMP <=> Cytidine. dGTP + Cytidine <=> dGDP + CMP (R02091). Catalysed by uridine kinase: 142054162, UCK2, UCKL1, UCK1.
CMP <=> Cytidine. dCTP + Cytidine <=> dCDP + CMP (R02371). Catalysed by uridine kinase: 142054162, UCK2, UCKL1, UCK1.
CMP <=> Cytidine. dUTP + Cytidine <=> dUDP + CMP (R02372). Catalysed by uridine kinase: 142054162, UCK2, UCKL1, UCK1.
CTP <=> CDP. CTP + H2O <=> CDP + Orthophosphate (R00569, EC 3.6.1.5). Catalysed by apyrase: ENTPD3, ENTPD1, 142065566, ENTPD8.
CDP <=> CMP. ATP + CMP <=> ADP + CDP (R00512, EC 2.7.4.14). Catalysed by UMP-CMP kinase: CMPK1.
CDP <=> CMP. CDP + H2O <=> CMP + Orthophosphate (R00514, EC 3.6.1.5). Catalysed by apyrase: ENTPD3, ENTPD1, 142065566, ENTPD8.
UTP <=> UDP. UTP + H2O <=> UDP + Orthophosphate (R00159, EC 3.6.1.5). Catalysed by apyrase: ENTPD3, ENTPD1, 142065566, ENTPD8.
dUDP <=> dUMP. ATP + dUMP <=> ADP + dUDP (R02098, EC 2.7.4.9). Catalysed by dTMP kinase: DTYMK.
L-Lysine + Biotin <=> Biocytin. Biocytin + H2O <=> Biotin + L-Lysine (R01077, EC 3.5.1.12). Catalysed by biotinidase: BTD (142052697).
D-Proline <=> 1-Pyrroline-2-carboxylate. D-Proline + Oxygen <=> 1-Pyrroline-2-carboxylate + Hydrogen peroxide (R02894, EC 1.4.3.3). Catalysed by D-amino-acid oxidase: DAO.
Cadaverine <=> 5-Aminopentanal. Cadaverine + H2O + Oxygen <=> 5-Aminopentanal + Ammonia + Hydrogen peroxide (R06740, EC 1.4.3.21). Catalysed by primary-amine oxidase: 142068075.
(S)-2,3,4,5-Tetrahydropyridine-2-carboxylate <=> L-Pipecolate. L-Pipecolate + Oxygen <=> (S)-2,3,4,5-Tetrahydropyridine-2-carboxylate + Hydrogen peroxide (R02204, EC 1.5.3.7). Catalysed by sarcosine oxidase / L-pipecolate oxidase: PIPOX.
L-Serine <=> D-Serine (R00589, EC 5.1.1.18). Catalysed by serine racemase: SRR (142066273).
D-Serine <=> Pyruvate. D-Serine <=> Pyruvate + Ammonia (R00221, EC 4.3.1.18). Catalysed by D-serine ammonia-lyase: 142052254.
L-Serine <=> Dehydroalanine. L-Serine <=> Dehydroalanine + H2O (R00590, EC 4.3.1.17). Catalysed by L-serine/L-threonine ammonia-lyase: SDSL.
L-Serine <=> 5,10-Methylenetetrahydromethanopterin. L-Serine + 5,6,7,8-Tetrahydromethanopterin <=> 5,10-Methylenetetrahydromethanopterin + Glycine + H2O (R09099, EC 2.1.2.1). Catalysed by glycine hydroxymethyltransferase: SHMT2, SHMT1.
Chitin <=> N-Acetyl-D-glucosamine. Chitin + H2O <=> N-Acetyl-D-glucosamine + Chitin (R01206, EC 3.2.1.14). Catalysed by chitinase: 142067151.
Chitin <=> Chitobiose. Chitin + H2O <=> Chitobiose + Chitin (R02334, EC 3.2.1.14). Catalysed by chitinase: 142067151.
Uroporphyrinogen I <=> Coproporphyrinogen I. Uroporphyrinogen I <=> Coproporphyrinogen I + 4 CO2 (R04972, EC 4.1.1.37). Catalysed by uroporphyrinogen decarboxylase: UROD.
Heme <=> Biliverdin. Heme + 3 [Reduced NADPH---hemoprotein reductase] + 3 Oxygen <=> Biliverdin + CO + Fe2+ + 3 [Oxidized NADPH---hemoprotein reductase] + 3 H2O (R00311, EC 1.14.14.18). Catalysed by heme oxygenase 1: HMOX1 (142048765).
Heme <=> Heme O. Heme + H2O + trans,trans-Farnesyl diphosphate <=> Heme O + Diphosphate (R07411, EC 2.5.1.141). Catalysed by heme o synthase: COX10 (142065334).
L-Proline <=> Hydroxyproline. L-Proline + 2-Oxoglutarate + Oxygen <=> Hydroxyproline + Succinate + CO2 (R01252, EC 1.14.11.2). Catalysed by prolyl 4-hydroxylase: P4HA2 (142061622), P4HA3 (142063372), P4HA1 (142064391).
Hydroxyproline <=> L-1-Pyrroline-3-hydroxy-5-carboxylate. Hydroxyproline + NAD+ <=> L-1-Pyrroline-3-hydroxy-5-carboxylate + NADH + H+ (R03291, EC 1.5.1.2). Catalysed by pyrroline-5-carboxylate reductase: PYCR3, PYCR1.
Hydroxyproline <=> L-1-Pyrroline-3-hydroxy-5-carboxylate. Hydroxyproline + NADP+ <=> L-1-Pyrroline-3-hydroxy-5-carboxylate + NADPH + H+ (R03293, EC 1.5.1.2). Catalysed by pyrroline-5-carboxylate reductase: PYCR3, PYCR1.
alpha-D-Ribose 1-phosphate <=> D-Ribose 5-phosphate (R01057, EC 5.4.2.2, 5.4.2.7). Catalysed by phosphoglucomutase: PGM1; phosphoglucomutase / phosphopentomutase: PGM2.
UMP <=> UTP. UTP + H2O <=> UMP + Diphosphate (R00662, EC 3.6.1.9, 3.6.1.-). Catalysed by ectonucleotide pyrophosphatase/phosphodiesterase family member 1/3: ENPP1, ENPP3; putative bifunctional nucleoside triphosphate pyrophosphatase / methyltransferase: ASMTL.
UMP <=> Uridine. UMP + H2O <=> Uridine + Orthophosphate (R00963, EC 3.1.3.5). Catalysed by 5'-nucleotidase: 142048078, NT5C1B, 142057799, NT5M, NT5C2, NT5C, NT5C1A; 5'-nucleotidase: NT5E.
UMP <=> Uridine. UTP + Uridine <=> UDP + UMP (R00967). Catalysed by uridine kinase: 142054162, UCK2, UCKL1, UCK1.
UMP <=> Uridine. GTP + Uridine <=> GDP + UMP (R00968, EC 2.7.1.48). Catalysed by uridine kinase: 142054162, UCK2, UCKL1, UCK1.
UMP <=> Uridine. ITP + Uridine <=> IDP + UMP (R00970). Catalysed by uridine kinase: 142054162, UCK2, UCKL1, UCK1.
UMP <=> Uridine. dGTP + Uridine <=> dGDP + UMP (R01880). Catalysed by uridine kinase: 142054162, UCK2, UCKL1, UCK1.
UMP <=> Uridine. dTTP + Uridine <=> dTDP + UMP (R02097). Catalysed by uridine kinase: 142054162, UCK2, UCKL1, UCK1.
UMP <=> Uridine. dCTP + Uridine <=> dCDP + UMP (R02327). Catalysed by uridine kinase: 142054162, UCK2, UCKL1, UCK1.
UMP <=> Uridine. dUTP + Uridine <=> dUDP + UMP (R02332). Catalysed by uridine kinase: 142054162, UCK2, UCKL1, UCK1.
Riboflavin <=> FMN. FMN + H2O <=> Riboflavin + Orthophosphate (R00548, EC 3.1.3.2). Catalysed by tartrate-resistant acid phosphatase type 5: ACP5 (142048905).
FAD <=> FMN. FAD + H2O <=> AMP + FMN (R00160, EC 3.6.1.9). Catalysed by ectonucleotide pyrophosphatase/phosphodiesterase family member 1/3: ENPP1, ENPP3.
Thiamin diphosphate <=> Thiamin monophosphate. Thiamin diphosphate + H2O <=> Thiamin monophosphate + Orthophosphate (R00615, EC 3.6.1.15). Catalysed by nucleoside-triphosphatase: NTPCR.
1-Phosphatidyl-D-myo-inositol <=> Inositol 1-phosphate. 1-Phosphatidyl-D-myo-inositol + H2O <=> Inositol 1-phosphate + 1,2-Diacyl-sn-glycerol (R03332, EC 3.1.4.11, 4.6.1.13). Catalysed by phosphatidylinositol phospholipase C, gamma-1: 142053811, PLCG1; 1-phosphatidylinositol phosphodiesterase: 142058357; phosphatidylinositol phospholipase C, delta: PLCD1, PLCD4, PLCD3; phosphatidylinositol phospholipase C, beta: PLCB1, PLCB4, PLCB2; phosphatidylinositol phospholipase C, gamma-2: PLCG2; phosphatidylinositol phospholipase C, epsilon: PLCE1; phosphatidylinositol phospholipase C, zeta: PLCZ1; phosphatidylinositol phospholipase C, eta: PLCH1, PLCH2.
Inositol 1-phosphate <=> myo-Inositol. Inositol 1-phosphate + H2O <=> myo-Inositol + Orthophosphate (R01185, EC 3.1.3.25). Catalysed by myo-inositol-1(or 4)-monophosphatase: IMPA2, IMPA1.
1-Phosphatidyl-D-myo-inositol <=> 1-Phosphatidyl-1D-myo-inositol 3-phosphate. ATP + 1-Phosphatidyl-D-myo-inositol <=> ADP + 1-Phosphatidyl-1D-myo-inositol 3-phosphate (R03362, EC 2.7.1.137, 2.7.1.154). Catalysed by phosphatidylinositol 3-kinase: PIK3C3 (142049969); phosphatidylinositol-4-phosphate 3-kinase: PIK3C2A (142057852), PIK3C2G (142066794), PIK3C2B (142067088).
1-Phosphatidyl-D-myo-inositol <=> 1-Phosphatidyl-1D-myo-inositol 3-phosphate. 1-Phosphatidyl-1D-myo-inositol 3-phosphate + H2O <=> 1-Phosphatidyl-D-myo-inositol + Orthophosphate (R03363, EC 3.1.3.64, 3.1.3.67). Catalysed by myotubularin: MTM1 (142063375); phosphatidylinositol-3,4,5-trisphosphate 3-phosphatase and dual-specificity protein phosphatase PTEN: PTEN (142064622).
1-Phosphatidyl-D-myo-inositol <=> 1-Phosphatidyl-1D-myo-inositol 4-phosphate. 1-Phosphatidyl-1D-myo-inositol 4-phosphate + H2O <=> 1-Phosphatidyl-D-myo-inositol + Orthophosphate (R11680, EC 3.1.3.-). Catalysed by phosphatidylinositol 4-phosphatase: SACM1L (142052805); phosphatidylinositol 4-phosphatase: INPP5F (142063539).
1-Phosphatidyl-1D-myo-inositol 4-phosphate <=> 1-Phosphatidyl-D-myo-inositol 4,5-bisphosphate. 1-Phosphatidyl-D-myo-inositol 4,5-bisphosphate + H2O <=> 1-Phosphatidyl-1D-myo-inositol 4-phosphate + Orthophosphate (R04404, EC 3.1.3.36). Catalysed by inositol polyphosphate 5-phosphatase INPP5B/F: OCRL (142063074), INPP5B (142066666); inositol polyphosphate 5-phosphatase INPP5E: INPP5E (142065764); synaptojanin: SYNJ2 (142054799), SYNJ1 (142060576).
1-Phosphatidyl-1D-myo-inositol 4-phosphate <=> 1-Phosphatidyl-1D-myo-inositol 3,4-bisphosphate. ATP + 1-Phosphatidyl-1D-myo-inositol 4-phosphate <=> ADP + 1-Phosphatidyl-1D-myo-inositol 3,4-bisphosphate (R05795, EC 2.7.1.154). Catalysed by phosphatidylinositol-4-phosphate 3-kinase: PIK3C2A, PIK3C2G, PIK3C2B.
1-Phosphatidyl-1D-myo-inositol 3,4-bisphosphate <=> 1-Phosphatidyl-1D-myo-inositol 3-phosphate. 1-Phosphatidyl-1D-myo-inositol 3,4-bisphosphate + H2O <=> 1-Phosphatidyl-1D-myo-inositol 3-phosphate + Orthophosphate (R07299, EC 3.1.3.66). Catalysed by inositol polyphosphate-4-phosphatase: INPP4B, INPP4A.
(GlcN)1 (Ino(acyl)-P)1 (Man)3 (EtN)1 (P)1 <=> (GlcN)1 (Ino(acyl)-P)1 (Man)4 (EtN)1 (P)1. Dolichyl phosphate D-mannose + G00149 <=> Dolichyl phosphate + G00140 (R07129, EC 2.4.1.-). Catalysed by GPI mannosyltransferase 4: PIGZ (142059800).
(GlcN)1 (Ino(acyl)-P)1 (Man)4 (EtN)1 (P)1 <=> (GlcN)1 (Ino(acyl)-P)1 (Man)4 (EtN)2 (P)2. Phosphatidylethanolamine + G00140 <=> 1,2-Diacyl-sn-glycerol + G00141 (R05923, EC 2.7.-.-). Catalysed by GPI ethanolamine phosphate transferase 2/3 subunit F: PIGF.
(GlcN)1 (Ino(acyl)-P)1 (Man)4 (EtN)2 (P)2 <=> (GlcN)1 (Ino(acyl)-P)1 (Man)4 (EtN)3 (P)3. Phosphatidylethanolamine + G00141 <=> 1,2-Diacyl-sn-glycerol + G00151 (R05924, EC 2.7.-.-). Catalysed by GPI ethanolamine phosphate transferase 2/3 subunit F: PIGF; ethanolamine phosphate transferase 2 subunit G: PIGG.
UDP-glucose <=> D-Glucose 1-phosphate. UDP-glucose + H2O <=> UMP + D-Glucose 1-phosphate (R00287, EC 3.6.1.9). Catalysed by ectonucleotide pyrophosphatase/phosphodiesterase family member 1/3: ENPP1, ENPP3.
Sucrose <=> D-Glucose + D-Fructose. Sucrose + H2O <=> D-Fructose + D-Glucose (R00801, EC 3.2.1.20). Catalysed by alpha-glucosidase: 142056844; lysosomal alpha-glucosidase: 142062488, GAA (142065472); neutral alpha-glucosidase C: GANC (142062748).
D-Glucose 1-phosphate <=> alpha-D-Glucose 1,6-bisphosphate. 3-Phospho-D-glyceroyl phosphate + D-Glucose 1-phosphate <=> 3-Phospho-D-glycerate + alpha-D-Glucose 1,6-bisphosphate (R01660, EC 2.7.1.106). Catalysed by glucose-1,6-bisphosphate synthase: PGM2L1 (142062684).
Cellobiose <=> D-Glucose. Cellobiose + H2O <=> 2 D-Glucose (R00306, EC 3.2.1.21). Catalysed by beta-glucosidase: 142066782; beta-glucosidase: 142056987.
Cellodextrin <=> Cellobiose. Cellodextrin + (n-2) H2O <=> (n-2) D-Glucose + Cellobiose (R02887, EC 3.2.1.21). Catalysed by beta-glucosidase: 142066782; beta-glucosidase: 142056987.
beta-D-Glucoside <=> D-Glucose. beta-D-Glucoside + H2O <=> D-Glucose + ROH (R03527, EC 3.2.1.21). Catalysed by beta-glucosidase: 142066782; beta-glucosidase: 142056987.
UDP-glucuronate <=> D-Glucuronate. UDP-glucuronate + H2O <=> UDP + D-Glucuronate (R08615, EC 2.4.1.17). Catalysed by glucuronosyltransferase: 142057683.
D-Glucuronolactone <=> D-Glucarate. D-Glucuronolactone + NAD+ + 2 H2O <=> D-Glucarate + NADH + H+ (R02957, EC 1.2.1.3). Catalysed by aldehyde dehydrogenase (NAD+): ALDH2, ALDH3A2; aldehyde dehydrogenase family 9 member A1: ALDH9A1; aldehyde dehydrogenase family 7 member A1: ALDH7A1.
(GlcNAc)3 (Man)3 (Asn)1 <=> (GlcNAc)3 (LFuc)1 (Man)3 (Asn)1. GDP-L-fucose + G00014 <=> GDP + G10770 (R09319, EC 2.4.1.68). Catalysed by glycoprotein 6-alpha-L-fucosyltransferase: FUT8.
(Gal)1 (GlcNAc)3 (LFuc)1 (Man)3 (Asn)1 <=> (Gal)1 (GlcNAc)2 (LFuc)1 (Man)3 (Asn)1. G13057 + H2O <=> N-Acetyl-D-glucosamine + G13058 (R09323, EC 3.2.1.52). Catalysed by hexosaminidase: 142062360, HEXD (142065168).
Indole-3-acetaldehyde <=> Indole-3-acetate. Indole-3-acetaldehyde + NAD+ + H2O <=> Indole-3-acetate + NADH + H+ (R02678, EC 1.2.1.3). Catalysed by aldehyde dehydrogenase (NAD+): ALDH2, ALDH3A2; aldehyde dehydrogenase family 9 member A1: ALDH9A1; aldehyde dehydrogenase family 7 member A1: ALDH7A1.
L-Tryptophan <=> Indolepyruvate. L-Tryptophan + H2O + Oxygen <=> Indolepyruvate + Ammonia + Hydrogen peroxide (R00677, EC 1.4.3.2). Catalysed by L-amino-acid oxidase: IL4I1.
3,4-Dihydroxyphenylacetaldehyde <=> 3,4-Dihydroxyphenylacetate. 3,4-Dihydroxyphenylacetaldehyde + NAD+ + H2O <=> 3,4-Dihydroxyphenylacetate + NADH + H+ (R03300, EC 1.2.1.5). Catalysed by aldehyde dehydrogenase (NAD(P)+): 142058046, 142058050.
3,4-Dihydroxyphenylacetaldehyde <=> 3,4-Dihydroxyphenylacetate. 3,4-Dihydroxyphenylacetaldehyde + NADP+ + H2O <=> 3,4-Dihydroxyphenylacetate + NADPH + H+ (R03302, EC 1.2.1.5). Catalysed by aldehyde dehydrogenase (NAD(P)+): 142058046, 142058050.
L-Formylkynurenine <=> Formylanthranilate. L-Formylkynurenine + H2O <=> Formylanthranilate + L-Alanine (R03936, EC 3.7.1.3). Catalysed by kynureninase: KYNU.
Anthranilate <=> L-Kynurenine. L-Kynurenine + H2O <=> Anthranilate + L-Alanine (R00987, EC 3.7.1.3). Catalysed by kynureninase: KYNU.
L-Kynurenine <=> 4-(2-Aminophenyl)-2,4-dioxobutanoate. L-Kynurenine + 2-Oxoglutarate <=> 4-(2-Aminophenyl)-2,4-dioxobutanoate + L-Glutamate (R01956, EC 2.6.1.7). Catalysed by kynurenine---oxoglutarate transaminase / cysteine-S-conjugate beta-lyase / glutamine---phenylpyruvate transaminase: KYAT3; kynurenine/2-aminoadipate aminotransferase: AADAT.
3-Hydroxyanthranilate <=> Cinnavalininate. 2 3-Hydroxyanthranilate + 4 Oxygen <=> Cinnavalininate + 2 Superoxide + 2 Hydrogen peroxide + 2 H+ (R02670, EC 1.11.1.6). Catalysed by catalase: CAT.
Nicotinate D-ribonucleotide <=> Nicotinate. Nicotinate D-ribonucleotide + Diphosphate + ADP + Orthophosphate <=> Nicotinate + 5-Phospho-alpha-D-ribose 1-diphosphate + ATP + H2O + H+ (R01724, EC 6.3.4.21). Catalysed by nicotinate phosphoribosyltransferase: NAPRT (142053815).
1-Methylnicotinamide <=> N1-Methyl-4-pyridone-5-carboxamide. 1-Methylnicotinamide + Oxygen + H2O <=> N1-Methyl-4-pyridone-5-carboxamide + Hydrogen peroxide + H+ (R04085, EC 1.2.3.1). Catalysed by aldehyde oxidase: AOX1.
1-Methylnicotinamide <=> N1-Methyl-2-pyridone-5-carboxamide. 1-Methylnicotinamide + Oxygen + H2O <=> N1-Methyl-2-pyridone-5-carboxamide + Hydrogen peroxide + H+ (R08408, EC 1.2.3.1). Catalysed by aldehyde oxidase: AOX1.
Nicotinate D-ribonucleotide <=> Deamino-NAD+. Deamino-NAD+ + H2O <=> AMP + Nicotinate D-ribonucleotide (R03004, EC 3.6.1.22, 3.6.1.9). Catalysed by ectonucleotide pyrophosphatase/phosphodiesterase family member 1/3: ENPP1, ENPP3; NAD+ diphosphatase: NUDT12 (142050063), NUDT13 (142064432).
Nicotinate D-ribonucleotide <=> Nicotinate D-ribonucleoside. Nicotinate D-ribonucleotide + H2O <=> Nicotinate D-ribonucleoside + Orthophosphate (R03346, EC 3.1.3.5). Catalysed by 5'-nucleotidase: 142048078, NT5C1B, 142057799, NT5M, NT5C2, NT5C, NT5C1A; 5'-nucleotidase: NT5E.
Nicotinate D-ribonucleotide <=> Nicotinate D-ribonucleoside. Nicotinate D-ribonucleotide + ADP <=> Nicotinate D-ribonucleoside + ATP (R03347, EC 2.7.1.173). Catalysed by nicotinamide/nicotinate riboside kinase: NMRK2 (142049277), NMRK1 (142050571), 142060345.
NAD+ <=> Nicotinamide. NAD+ + H2O <=> Nicotinamide + ADP-ribose (R00102, EC 3.2.2.6). Catalysed by ADP-ribosyl cyclase 1: 142056640; ADP-ribosyl cyclase 2: 142056641.
NAD+ <=> NADP+. ATP + NAD+ <=> ADP + NADP+ (R00104, EC 2.7.1.23). Catalysed by NAD+ kinase: NADK2 (142050656), NADK (142066622).
NAD+ <=> Nicotinamide. NAD+ + Histone N6-acetyl-L-lysine + H2O <=> Nicotinamide + Histone-L-lysine + O-Acetyl-ADP-ribose + H+ (R10633, EC 2.3.1.286). Catalysed by NAD-dependent protein deacetylase sirtuin 2: SIRT2 (142049042); NAD-dependent protein deacetylase sirtuin 3: SIRT3 (142058149); NAD-dependent protein deacetylase sirtuin 5: SIRT5 (142052984).
NAD+ <=> Nicotinamide. NAD+ + Protein N6-acetyl-L-lysine + H2O <=> Nicotinamide + Protein lysine + O-Acetyl-ADP-ribose + H+ (R10634, EC 2.3.1.286). Catalysed by NAD-dependent protein deacetylase sirtuin 2: SIRT2; NAD-dependent protein deacetylase sirtuin 3: SIRT3; NAD-dependent protein deacetylase sirtuin 5: SIRT5.
NAD+ <=> NADP+. NADPH + NAD+ + H+ <=> NADP+ + NADH + H+ (R13176, EC 7.1.1.1). Catalysed by proton-translocating NAD(P)+ transhydrogenase: NNT (142050504).
dGDP <=> dGTP. dGTP + Pyruvate <=> dGDP + Phosphoenolpyruvate (R01858, EC 2.7.1.40). Catalysed by pyruvate kinase: PKM.
dCDP <=> dCMP. ATP + dCMP <=> ADP + dCDP (R01665, EC 2.7.4.14). Catalysed by UMP-CMP kinase: CMPK1.
Links Enzyme N6-(lipoyl)lysine + 4-Methyl-2-oxopentanoate and [Dihydrolipoyllysine-residue (2-methylpropanoyl)transferase] S-(3-methylbutanoyl)dihydrolipoyllysine. 4-Methyl-2-oxopentanoate + Enzyme N6-(lipoyl)lysine <=> [Dihydrolipoyllysine-residue (2-methylpropanoyl)transferase] S-(3-methylbutanoyl)dihydrolipoyllysine + CO2 (R01702, EC 1.2.4.4). Catalysed by 2-oxoisovalerate dehydrogenase E1 component subunit beta: BCKDHB.
L-Arginine <=> N(omega)-Hydroxyarginine. L-Arginine + Oxygen + NADPH + H+ <=> N(omega)-Hydroxyarginine + NADP+ + H2O (R00558, EC 1.14.13.39). Catalysed by nitric-oxide synthase, brain: NOS1 (142064669); nitric-oxide synthase, inducible: NOS2 (142066030); nitric-oxide synthase, endothelial: NOS3 (142052289).
N(omega)-Hydroxyarginine <=> Nitric oxide. NADPH + 2 N(omega)-Hydroxyarginine + 2 Oxygen + H+ <=> NADP+ + 2 Nitric oxide + 2 L-Citrulline + 2 H2O (R00111, EC 1.14.13.39). Catalysed by nitric-oxide synthase, brain: NOS1; nitric-oxide synthase, inducible: NOS2; nitric-oxide synthase, endothelial: NOS3.
4-Guanidinobutanoate <=> 4-Aminobutanoate. L-Arginine + 4-Aminobutanoate <=> L-Ornithine + 4-Guanidinobutanoate (R01989, EC 2.1.4.1). Catalysed by glycine amidinotransferase: GATM.
4-Aminobutanoate <=> Homocarnosine. Homocarnosine + H2O <=> 4-Aminobutanoate + L-Histidine (R01992, EC 3.4.13.18, 3.4.13.20). Catalysed by beta-Ala-His dipeptidase: CNDP1; cytosolic nonspecific dipeptidase: CNDP2.
D-Arginine <=> 5-Guanidino-2-oxopentanoate. D-Arginine + H2O + Oxygen <=> 5-Guanidino-2-oxopentanoate + Ammonia + Hydrogen peroxide (R02923, EC 1.4.3.3). Catalysed by D-amino-acid oxidase: DAO.
L-Citrulline <=> L-Arginine. 2 L-Arginine + 4 Oxygen + 3 NADPH + 3 H+ <=> 2 Nitric oxide + 2 L-Citrulline + 3 NADP+ + 4 H2O (R00557, EC 1.14.13.39). Catalysed by nitric-oxide synthase, brain: NOS1; nitric-oxide synthase, inducible: NOS2; nitric-oxide synthase, endothelial: NOS3.
Pyridoxal phosphate <=> Pyridoxamine phosphate. Pyridoxamine phosphate + H2O + Oxygen <=> Pyridoxal phosphate + Ammonia + Hydrogen peroxide (R00277, EC 1.4.3.5). Catalysed by pyridoxamine 5'-phosphate oxidase: PNPO.
Pyridoxamine phosphate <=> Pyridoxamine. ATP + Pyridoxamine <=> ADP + Pyridoxamine phosphate (R02493, EC 2.7.1.35). Catalysed by pyridoxine kinase: PDXK.
Pyridoxamine phosphate <=> Pyridoxamine. Pyridoxamine + Orthophosphate <=> Pyridoxamine phosphate + H2O (R02494, EC 3.1.3.74). Catalysed by pyridoxal phosphatase: PDXP; pyridoxal phosphate phosphatase PHOSPHO2: PHOSPHO2.
D-Gluconic acid <=> D-Glucono-1,5-lactone. D-Glucono-1,5-lactone + H2O <=> D-Gluconic acid (R01519, EC 3.1.1.17). Catalysed by gluconolactonase: 142052109, RGN.
D-Gluconic acid <=> 6-Phospho-D-gluconate. ATP + D-Gluconic acid <=> ADP + 6-Phospho-D-gluconate (R01737, EC 2.7.1.12). Catalysed by gluconokinase: IDNK (142050180).
Tryptamine <=> Indole-3-acetaldehyde. Tryptamine + H2O + Oxygen <=> Indole-3-acetaldehyde + Ammonia + Hydrogen peroxide (R02173, EC 1.4.3.22). Catalysed by diamine oxidase: AOC1 (142051327).
Pregnenolone <=> 3beta-Hydroxypregn-5-en-20-one sulfate. Pregnenolone + Sulfate <=> 3beta-Hydroxypregn-5-en-20-one sulfate + H2O (R08942, EC 3.1.6.2). Catalysed by steryl-sulfatase: STS.
Pregnenolone <=> 3beta-Hydroxypregn-5-en-20-one sulfate. Pregnenolone + 3'-Phosphoadenylyl sulfate <=> 3beta-Hydroxypregn-5-en-20-one sulfate + Adenosine 3',5'-bisphosphate (R08978, EC 2.8.2.2). Catalysed by alcohol sulfotransferase: 142048911.
11beta-Hydroxyandrost-4-ene-3,17-dione <=> Adrenosterone. 11beta-Hydroxyandrost-4-ene-3,17-dione + NADP+ <=> Adrenosterone + NADPH + H+ (R04758, EC 1.1.1.146). Catalysed by corticosteroid 11-beta-dehydrogenase isozyme 1: HSD11B1L, 142067156, 142067157.
Androstenedione <=> 5alpha-Androstane-3,17-dione. 5alpha-Androstane-3,17-dione + NADP+ <=> Androstenedione + NADPH + H+ (R10242, EC 1.3.1.22). Catalysed by 3-oxo-5-alpha-steroid 4-dehydrogenase 2: SRD5A2; 3-oxo-5-alpha-steroid 4-dehydrogenase 3 / polyprenol reductase: SRD5A3.
Androsterone <=> Androsterone glucuronide. Androsterone + UDP-glucuronate <=> Androsterone glucuronide + UDP (R02478, EC 2.4.1.17). Catalysed by glucuronosyltransferase: 142057683.
11beta-Hydroxyprogesterone <=> Corticosterone. 11beta-Hydroxyprogesterone + [Reduced NADPH---hemoprotein reductase] + Oxygen <=> Corticosterone + [Oxidized NADPH---hemoprotein reductase] + H2O (R03849, EC 1.14.14.16). Catalysed by steroid 21-monooxygenase: 142049049.
Dehydroepiandrosterone <=> Dehydroepiandrosterone sulfate. Dehydroepiandrosterone sulfate + H2O <=> Dehydroepiandrosterone + Sulfate (R03404, EC 3.1.6.2). Catalysed by steryl-sulfatase: STS.
Dehydroepiandrosterone <=> Dehydroepiandrosterone sulfate. 3'-Phosphoadenylyl sulfate + Dehydroepiandrosterone <=> Adenosine 3',5'-bisphosphate + Dehydroepiandrosterone sulfate (R03405, EC 2.8.2.2). Catalysed by alcohol sulfotransferase: 142048911.
Estrone <=> Estradiol-17beta. Estradiol-17beta + NAD+ <=> Estrone + NADH + H+ (R02352, EC 1.1.1.62). Catalysed by 17beta-estradiol 17-dehydrogenase: HSD17B1 (142067974); 17beta-estradiol 17-dehydrogenase / very-long-chain 3-oxoacyl-CoA reductase: HSD17B12 (142057725); 17beta-estradiol 17-dehydrogenase / 3alpha(17beta)-hydroxysteroid dehydrogenase (NAD+): HSD17B2; 17beta-estradiol 17-dehydrogenase / 3alpha(17beta)-hydroxysteroid dehydrogenase (NAD+) / 3-oxoacyl-[acyl-carrier protein] reductase alpha subunit: HSD17B8.
Estriol <=> 16alpha-Hydroxyestrone. Estriol + NAD+ <=> 16alpha-Hydroxyestrone + NADH + H+ (R04681, EC 1.1.1.62). Catalysed by 17beta-estradiol 17-dehydrogenase: HSD17B1; 17beta-estradiol 17-dehydrogenase / very-long-chain 3-oxoacyl-CoA reductase: HSD17B12; 17beta-estradiol 17-dehydrogenase / 3alpha(17beta)-hydroxysteroid dehydrogenase (NAD+): HSD17B2; 17beta-estradiol 17-dehydrogenase / 3alpha(17beta)-hydroxysteroid dehydrogenase (NAD+) / 3-oxoacyl-[acyl-carrier protein] reductase alpha subunit: HSD17B8.
Estriol <=> 16alpha-Hydroxyestrone. Estriol + NADP+ <=> 16alpha-Hydroxyestrone + NADPH + H+ (R04682, EC 1.1.1.62). Catalysed by 17beta-estradiol 17-dehydrogenase: HSD17B1; 17beta-estradiol 17-dehydrogenase / very-long-chain 3-oxoacyl-CoA reductase: HSD17B12; 17beta-estradiol 17-dehydrogenase / 3alpha(17beta)-hydroxysteroid dehydrogenase (NAD+): HSD17B2; 17beta-estradiol 17-dehydrogenase / 3alpha(17beta)-hydroxysteroid dehydrogenase (NAD+) / 3-oxoacyl-[acyl-carrier protein] reductase alpha subunit: HSD17B8.
